Purine and Pyrimidine Biosynthesis in Microbacterium oleivorans NBRC 103075
Subsystem of EMBL GEMs Microbacterium oleivorans NBRC 103075, a genome-scale metabolic model of Microbacterium oleivorans NBRC 103075. It holds 20 reactions and 22 genes.
The model file names no subsystems; reactions are grouped by the subsystem or pathway that their identifiers have in BiGG, VMH, KEGG or MetaCyc, so a group may be only a fragment of its pathway.

1. Adenylosuccinate synthase, EC 6.3.4.4
   L-Aspartate + GTP + IMP → N6-(1,2-Dicarboxyethyl)-AMP + GDP + 2 H+ + Phosphate  (cytosol)
   Genes: WP_060916134.1

2. Adenylsuccinate lyase, EC 4.3.2.2
   N6-(1,2-Dicarboxyethyl)-AMP ⇌ AMP + Fumarate  (cytosol)
   Genes: WP_060916222.1

3. Adenylosuccinate lyase, EC 4.3.2.2
   (S)-2-[5-Amino-1-(5-phospho-D-ribosyl)imidazole-4-carboxamido]succinate ⇌ 5-Amino-1-(5-Phospho-D-ribosyl)imidazole-4-carboxamide + Fumarate  (cytosol)
   Genes: WP_060916222.1

4. Phosphoribosylaminoimidazolecarboxamide formyltransferase, EC 2.1.2.3
   10-Formyltetrahydrofolate + 5-Amino-1-(5-Phospho-D-ribosyl)imidazole-4-carboxamide ⇌ 5-Formamido-1-(5-phospho-D-ribosyl)imidazole-4-carboxamide + 5,6,7,8-Tetrahydrofolate  (cytosol)
   Genes: purH

5. IMP cyclohydrolase, EC 3.5.4.10
   H2O + IMP ⇌ 5-Formamido-1-(5-phospho-D-ribosyl)imidazole-4-carboxamide  (cytosol)
   Genes: purH

6. Phosphoribosylglycinamide formyltransferase, EC 2.1.2.2
   10-Formyltetrahydrofolate + N1-(5-Phospho-D-ribosyl)glycinamide ⇌ N2-Formyl-N1-(5-phospho-D-ribosyl)glycinamide + H+ + 5,6,7,8-Tetrahydrofolate  (cytosol)
   Genes: purN

7. Phosphoribosylformylglycinamidine synthase, EC 6.3.5.3
   ATP + N2-Formyl-N1-(5-phospho-D-ribosyl)glycinamide + L-Glutamine + H2O → ADP + 2-(Formamido)-N1-(5-phospho-D-ribosyl)acetamidine + L-Glutamate + H+ + Phosphate  (cytosol)
   Genes: purQ and WP_060916116.1

8. Phosphoribosylaminoimidazole synthase, EC 6.3.3.1
   ATP + 2-(Formamido)-N1-(5-phospho-D-ribosyl)acetamidine → ADP + 5-amino-1-(5-phospho-D-ribosyl)imidazole + 2 H+ + Phosphate  (cytosol)
   Genes: purM

9. Aspartate carbamoyltransferase, EC 2.1.3.2
   L-Aspartate + Carbamoyl phosphate → N-Carbamoyl-L-aspartate + H+ + Phosphate  (cytosol)
   Genes: BWL13_RS06875

10. Dihydroorotase, EC 3.5.2.3
   (S)-Dihydroorotate + H2O ⇌ N-Carbamoyl-L-aspartate + H+  (cytosol)
   Genes: WP_060915244.1

11. CTP synthase (glutamine), EC 6.3.4.2
   ATP + L-Glutamine + H2O + UTP → ADP + CTP + L-Glutamate + 2 H+ + Phosphate  (cytosol)
   Genes: BWL13_RS04875

12. Dihydoorotic acid dehydrogenase (quinone8)
   (S)-Dihydroorotate + Ubiquinone-8 → Orotate + Ubiquinol-8  (cytosol)
   Genes: WP_036308512.1

13. Orotate phosphoribosyltransferase, EC 2.4.2.10
   Orotidine 5'-phosphate + Diphosphate ⇌ Orotate + 5-Phospho-alpha-D-ribose 1-diphosphate  (cytosol)
   Genes: WP_060915925.1

14. Glutamine phosphoribosyldiphosphate amidotransferase, EC 2.4.2.14
   L-Glutamine + H2O + 5-Phospho-alpha-D-ribose 1-diphosphate → L-Glutamate + Diphosphate + 5-Phospho-beta-D-ribosylamine  (cytosol)
   Genes: purF or hisH

15. Phosphoribosylglycinamide synthase, EC 6.3.4.13
   ATP + Glycine + 5-Phospho-beta-D-ribosylamine ⇌ ADP + N1-(5-Phospho-D-ribosyl)glycinamide + H+ + Phosphate  (cytosol)
   Genes: WP_036311000.1

16. Dihydroorotic acid (menaquinone-8)
   (S)-Dihydroorotate + Menaquinone 8 → Menaquinol 8 + Orotate  (cytosol)
   Genes: WP_036308512.1

17. IMP dehydrogenase, EC 1.1.1.205
   H2O + IMP + NAD+ → H+ + NADH + Xanthosine 5'-phosphate  (cytosol)
   Genes: BWL13_RS11795 or (WP_036309936.1 and guaB1 and BWL13_RS11795)

18. GMP synthase, EC 6.3.5.2
   ATP + L-Glutamine + H2O + Xanthosine 5'-phosphate → AMP + L-Glutamate + GMP + 2 H+ + Diphosphate  (cytosol)
   Genes: BWL13_RS01870 or WP_036313198.1

19. Orotidine-5'-phosphate decarboxylase, EC 4.1.1.23
   H+ + Orotidine 5'-phosphate → CO2 + UMP  (cytosol)
   Genes: pyrF

20. Phosphoribosylaminoimidazolesuccinocarboxamide synthase, EC 6.3.2.6
   5-amino-1-(5-phospho-D-ribosyl)imidazole-4-carboxylate + L-Aspartate + ATP → (S)-2-[5-Amino-1-(5-phospho-D-ribosyl)imidazole-4-carboxamido]succinate + ADP + H+ + Phosphate  (cytosol)
   Genes: WP_036311006.1